One subsystem of Model Exported from COBRA Toolbox (emilpaulitz/PCM), a genome-scale metabolic model of an organism or community that the file does not name: 5 reactions and 2 genes.

1. glycerol:NAD+ oxidoreductase, EC 1.1.1.21, 1.1.1.72
   Nicotinamide adenine dinucleotide + Glycerol => Nicotinamide adenine dinucleotide - reduced + H+, proton + D-Glyceraldehyde  (chloroplast)
   Note: Evidence and GPR from Uniprot or BRENDA

2. UDP-sulfoquinovose synthase, EC 3.13.1.1
   UDP-Glucose + H+, proton + Sulfite => H2O, water + UDP-6-sulfoquinovose  (chloroplast)
   Genes: ATAre_2_4G39890

3. D-glyceraldehyde:NAD+ oxidoreductase, EC 1.2.1.3
   H2O, water + Nicotinamide adenine dinucleotide + D-Glyceraldehyde => Nicotinamide adenine dinucleotide - reduced + 2 H+, proton + Glycerate  (chloroplast)
   Genes: At4g34240
   Note: Imported from aragem model, gpr from Uniprot

4. ATP:glycerol 3-phosphotransferase, EC 2.7.1.30
   Adenosine 5-triphosphate + Glycerol <=> Adenosine 5-diphosphate + H+, proton + sn-Glycerol 3-phosphate  (chloroplast)
   Note: Evidence and GPR from Uniprot or BRENDA

5. glycerol:NADP+ oxidoreductase, EC 1.1.1.2, 1.1.1.21, 1.1.1.372, 1.1.1.72
   Nicotinamide adenine dinucleotide phosphate + Glycerol => Nicotinamide adenine dinucleotide phosphate - reduced + H+, proton + D-Glyceraldehyde  (chloroplast)
   Note: Evidence and GPR from Uniprot or BRENDA

Subsystem: glycerolipid metabolism